mitochondrial NADPH production (yeast) in an organism or community that the file does not name
Subsystem of filtered-Reactions.tbl (DriesClose/Validation-PaRMMoSaHN), a genome-scale metabolic model of an organism or community that the file does not name. It holds 32 reactions and 2 genes.

1. ATP:NAD+ 2'-phosphotransferase (rxn00077_c0), EC 2.7.1.23
   ATP + NAD => H+ + ADP + NADP  (cytosol)
   Genes: OCPOBL_03615
   KEGG R00104; MetaNetX MNXR101882

2. ATP:NADH 2'-phosphotransferase (rxn00078_c0), EC 2.7.1.86, 2.7.1.96
   ATP + NADH => H+ + ADP + NADPH  (cytosol)
   Genes: OCPOBL_03615
   KEGG R00105; MetaNetX MNXR106390

3. 2,5-dioxopentanoate:NADP+ 5-oxidoreductase (rxn00196_c0), EC 1.2.1.3, 1.1.1.70
   H2O + NADP + 2,5-Dioxopentanoate <=> 2 H+ + 2-Oxoglutarate + NADPH  (cytosol)
   Genes: OCPOBL_10960
   KEGG R00264; MetaNetX MNXR106443

4. Acetaldehyde:NAD+ oxidoreductase (rxn00506_c0), EC 1.2.1.3, 1.1.1.70
   H2O + NAD + Acetaldehyde => 2 H+ + NADH + Acetate  (cytosol)
   Genes: OCPOBL_10960
   KEGG R00710; MetaNetX MNXR95749

5. 3-aminopropanal:NAD+ oxidoreductase (rxn00653_c0), EC 1.2.1.3, 1.1.1.70
   2 H+ + NADH + beta-Alanine <=> H2O + NAD + 3-Aminopropanal  (cytosol)
   Genes: OCPOBL_10960
   KEGG R00904; MetaNetX MNXR95748

6. D-Glyceraldehyde:NAD+ oxidoreductase (rxn01286_c0), EC 1.2.1.3, 1.1.1.70
   H2O + NAD + D-Glyceraldehyde => 2 H+ + NADH + Glycerate  (cytosol)
   Genes: OCPOBL_10960
   KEGG R01752; MetaNetX MNXR100310

7. 4-Aminobutyraldehyde:NAD+ oxidoreductase (rxn01459_c0), EC 1.2.1.3, 1.1.1.70
   H2O + NADP + 4-Aminobutanal => 2 H+ + NADPH + GABA  (cytosol)
   Genes: OCPOBL_10960
   KEGG R01986; MetaNetX MNXR94991

8. 4-aminobutanal:NAD+ 1-oxidoreductase (rxn01851_c0), EC 1.2.1.3, 1.1.1.70
   H2O + NAD + 4-Aminobutanal => 2 H+ + NADH + GABA  (cytosol)
   Genes: OCPOBL_10960
   KEGG R02549; MetaNetX MNXR95191

9. Indole-3-acetaldehyde:NAD+ oxidoreductase (rxn01937_c0), EC 1.2.1.3, 1.1.1.70
   H2O + NAD + Indoleacetaldehyde <=> 2 H+ + NADH + Indoleacetate  (cytosol)
   Genes: OCPOBL_10960
   KEGG R02678; MetaNetX MNXR95744

10. 2-Propyn-1-al:NAD+ oxidoreductase (rxn02106_c0), EC 1.2.1.3, 1.1.1.70
   H2O + NAD + 2-Propyn-1-al <=> 2 H+ + NADH + Propynoate  (cytosol)
   Genes: OCPOBL_10960
   KEGG R02940; MetaNetX MNXR107839

11. D-Glucuronolactone:NAD+ oxidoreductase (rxn02122_c0), EC 1.2.1.3, 1.1.1.70
   2 H2O + NAD + Glucurone => 3 H+ + NADH + D-Glucarate  (cytosol)
   Genes: OCPOBL_10960
   KEGG R02957; MetaNetX MNXR95753

12. 4-Trimethylammoniobutanal:NAD+ 1-oxidoreductase (rxn02350_c0), EC 1.2.1.3, 1.1.1.70
   H2O + NAD + 4-Trimethylammoniobutanal <=> 2 H+ + NADH + gamma-butyrobetaine  (cytosol)
   Genes: OCPOBL_10960
   KEGG R03283; MetaNetX MNXR108074

13. 3,4-Dihydroxyphenylacetaldehyde:NAD+ oxidoreductase (rxn02364_c0), EC 1.2.1.3, 1.1.1.70
   H2O + NAD + Protocatechuatealdehyde <=> 2 H+ + NADH + Homoprotocatechuate  (cytosol)
   Genes: OCPOBL_10960
   KEGG R03300; MetaNetX MNXR94831

14. (S)-Methylmalonate semialdehyde:NAD+ oxidoreductase (rxn02729_c0), EC 1.2.1.3, 1.1.1.70
   H2O + NAD + 3-Oxo-2-methylpropanoate <=> 2 H+ + NADH + Methylmalonate  (cytosol)
   Genes: OCPOBL_10960

15. Imidazole acetaldehyde:NAD+ oxidoreductase (rxn02853_c0), EC 1.2.1.3, 1.1.1.70
   H2O + NAD + Imidazole acetaldehyde <=> 2 H+ + NADH + 4-Imidazoleacetate  (cytosol)
   Genes: OCPOBL_10960
   KEGG R04065; MetaNetX MNXR95745

16. 3alpha,7alpha-Dihydroxy-5beta-cholestan-26-al:NAD+ oxidoreductase (rxn03106_c0), EC 1.2.1.3, 1.1.1.70
   H2O + NAD + 3alpha,7alpha-Dihydroxy-5beta-cholestan-26-al <=> 2 H+ + NADH + 3alpha,7alpha-Dihydroxy-5beta-cholestanate  (cytosol)
   Genes: OCPOBL_10960
   KEGG R04506; MetaNetX MNXR108934

17. 3,4-Dihydroxymandelaldehyde:NAD+ oxidoreductase (rxn03335_c0), EC 1.2.1.3, 1.1.1.70
   H2O + NAD + 3,4-Dihydroxymandelaldehyde <=> 2 H+ + NADH + Dihydroxymandelic acid  (cytosol)
   Genes: OCPOBL_10960
   KEGG R04882; MetaNetX MNXR109188

18. 3-Methoxy-4-hydroxyphenylglycolaldehyde:NAD+ oxidoreductase (rxn03343_c0), EC 1.2.1.3, 1.1.1.70
   H2O + NAD + 3-Methoxy-4-hydroxyphenylglycolaldehyde <=> 2 H+ + NADH + Vanillylmandelic acid  (cytosol)
   Genes: OCPOBL_10960
   KEGG R04891; MetaNetX MNXR109196

19. 5-Hydroxyindoleacetaldehyde:NAD+ oxidoreductase (rxn03354_c0), EC 1.2.1.3, 1.1.1.70
   H2O + NAD + 5-Hydroxyindoleacetaldehyde <=> 2 H+ + NADH + 5-Hydroxyindoleacetate  (cytosol)
   Genes: OCPOBL_10960
   KEGG R04903; MetaNetX MNXR109205

20. N4-Acetylaminobutanal:NAD+ oxidoreductase (rxn03423_c0), EC 1.2.1.3, 1.1.1.70
   H2O + NAD + N4-Acetylaminobutanal <=> 2 H+ + NADH + 4-Acetamidobutanoate  (cytosol)
   Genes: OCPOBL_10960
   KEGG R05050; MetaNetX MNXR101805

21. Chloroacetaldehyde:NAD+ oxidoreductase (rxn03598_c0), EC 1.2.1.3, 1.1.1.70
   H2O + NAD + 2-Chloroethanal <=> 2 H+ + NADH + Chloroacetic acid  (cytosol)
   Genes: OCPOBL_10960
   KEGG R05286; MetaNetX MNXR109457

22. Aldehyde:NAD+ oxidoreductase (rxn04234_c0), EC 1.2.1.3, 1.1.1.70
   H2O + NAD + Perillaldehyde <=> 2 H+ + NADH + Perillic acid  (cytosol)
   Genes: OCPOBL_10960
   KEGG R06366; MetaNetX MNXR110183

23. 1-octanal dehydrogenase (NAD+) (rxn09975_c0), EC 1.2.1.3, 1.1.1.70
   H2O + NAD + octanal <=> 2 H+ + NADH + octanoate  (cytosol)
   Genes: OCPOBL_10960
   MetaNetX MNXR95760

24. fatty aldehyde dehydrogenase (rxn19124_c0), EC 1.2.1.3, 1.1.1.70
   H2O + NAD + 1-Octanal <=> 2 H+ + NADH + octanoate  (cytosol)
   Genes: OCPOBL_10960

25. NAD kinase (GTP) (rxn10056_c0), EC 2.7.1.23
   NAD + GTP => H+ + NADP + GDP  (cytosol)
   Genes: OCPOBL_03615

26. NAD kinase (dATP) (rxn10057_c0), EC 2.7.1.23
   NAD + dATP => H+ + NADP + dADP  (cytosol)
   Genes: OCPOBL_03615

27. NAD kinase (dGTP) (rxn10058_c0), EC 2.7.1.23
   NAD + dGTP => H+ + NADP + dGDP  (cytosol)
   Genes: OCPOBL_03615

28. NAD kinase (dCTP) (rxn10059_c0), EC 2.7.1.23
   NAD + dCTP => H+ + NADP + dCDP  (cytosol)
   Genes: OCPOBL_03615

29. NAD kinase (dTTP) (rxn10060_c0), EC 2.7.1.23
   NAD + TTP => H+ + NADP + dTDP  (cytosol)
   Genes: OCPOBL_03615

30. aldehyde dehydrogenase, putative / antiquitin, putative (rxn31363_c0), EC 1.2.1.3, 1.1.1.70
   H2O + NADP + Acetaldehyde => 2 H+ + NADPH + Acetate  (cytosol)
   Genes: OCPOBL_10960

31. 3-Butyn-1-al:NAD+ oxidoreductase (rxn33160_c0), EC 1.2.1.3, 1.1.1.70
   H2O + NAD + 3-Butyn-1-al <=> 2 H+ + NADH + 3-Butynoate  (cytosol)
   Genes: OCPOBL_10960

32. ALDEHYDE DEHYDROGENASE (rxn38862_c0), EC 1.2.1.3, 1.1.1.70
   H2O + NAD + 2-Oxopropanal => Pyruvate + 2 H+ + NADH  (cytosol)
   Genes: OCPOBL_10960

Genes: OCPOBL_03615, OCPOBL_10960